One subsystem of Path2Models BMID000000141821, a genome-scale metabolic model of Salmonella schwarzengrund (strain CVM19633): 1 reaction and 4 genes.
The model assigns no subsystems; reactions are grouped by the KEGG pathway of their KEGG reaction, so a group may be only a fragment of its pathway. Arrows are two-way because the pipeline did not curate directions.

1. R05506, EC 2.3.1.-, 2.3.1.16
   CoA + 3-oxo-3-phenylpropionyl-CoA <-> acetyl-CoA(4-) + benzoyl-CoA  (intracellular)
   Genes: SeSA_A2618 or SeSA_A4189 or MetaCyc_GH9O_576_MONOMER or MetaCyc_GH9O_4928_MONOMER

Genes: SeSA_A2618, SeSA_A4189, MetaCyc_GH9O_576_MONOMER, MetaCyc_GH9O_4928_MONOMER

Subsystem: Ethylbenzene degradation